Burkholderia pseudomallei K96243 SEED model (ModelSEED/ProjectNotebooks): Benzoate degradation
Organism: Burkholderia pseudomallei K96243
3 reactions and 3 genes.

- NADPH + O2 + H+ + Benzoate => NADP + cis-1,2-dihydroxybenzoate in the cytosol. rxn03898 (EC 1.14.12.10), encoded by peg.1952 and peg.1953.
- NAD + cis-1,2-dihydroxybenzoate => NADH + CO2 + Catechol in the cytosol. cis-1,2-dihydroxycyclohexa-3,5-diene-1-carboxylate:NAD+ (EC 1.3.1.25), encoded by peg.1955.
- NADH + O2 + H+ + Benzoate => NAD + cis-1,2-dihydroxybenzoate in the cytosol. benzoate 1,2-dioxygenase (EC 1.14.12.10), encoded by peg.1952 and peg.1953.